thiazole component of thiamine diphosphate biosynthesis I in Ectocarpus
Subsystem of fwgem Ectocarpus sp6 SP, a genome-scale metabolic model of Ectocarpus. It holds 3 reactions and 6 genes.

1. 1-Deoxy-D-xylulose-5-phosphate pyruvate-lyase (carboxylating) (DXS-RXN)
   H+ + pyruvate + D-glyceraldehyde 3-phosphate → 1-deoxy-D-xylulose 5-phosphate + CO2  (cytosol)
   Genes: (Ecto_sp6_S_contig10_638_1) or (Ecto_sp6_S_contig90_18339_1)

2. thiazole synthase (THIAZOLSYN2-RXN)
   1-deoxy-D-xylulose 5-phosphate + 2-iminoacetate + a thiocarboxylated-[ThiS sulfur-carrier protein] → 2-[(2R,5Z)-2-carboxy-4-methylthiazol-5(2H)-ylidene]ethyl phosphate + 2 H2O + a [ThiS sulfur-carrier protein]  (cytosol)
   Genes: Ecto_sp6_S_contig177_5076_1

3. cysteine:[ThiI sulfur-carrier protein]-L-cysteine sulfurtransferase desulfurase (RXN-9787)
   L-cysteine + a [ThiI sulfur-carrier protein]-L-cysteine → L-alanine + a [ThiI sulfur-carrier protein]-S-sulfanyl-L-cysteine  (cytosol)
   Genes: (Ecto_sp6_S_contig47_12748_1) or (Ecto_sp6_S_contig40_11680_1) or (Ecto_sp6_S_contig7_16052_1)